One subsystem of AGORA2 Escherichia coli KTE70, a genome-scale metabolic model of Escherichia coli KTE70, version 2.01: 30 reactions and 46 genes.

1. homoserine O-succinyltransferase, EC 2.3.1.46
   L-homoserine + Succinyl-CoA -> CoA + O-Succinyl-L-homoserine  (cytosol)
   Genes: 1182677.3.4975.peg
   MetaNetX MNXR3051

2. O-succinylhomoserine lyase reversible, EC 4.2.99.9
   L-cysteine + O-Succinyl-L-homoserine <-> L-cystathionine + H+ + Succinate  (cytosol)
   Genes: WP_001572159.1 or A1UC_RS06945
   MetaNetX MNXR15065

3. cystathionine b-lyase, EC 4.4.1.8
   L-cystathionine + H2O -> L-homocysteine + Ammonium + Pyruvate  (cytosol)
   Genes: 1182677.3.3041_18.peg or 1182677.3.3885_18.peg
   MetaNetX MNXR93712

4. Adenosylhomocysteinase, EC 3.3.1.1
   S-Adenosyl-L-homocysteine + H2O <-> Adenosine + L-homocysteine  (cytosol)
   Genes: WP_000997111.1 or A1UC_RS07485
   MetaNetX MNXR578

5. Cystathionine Beta-Synthase, EC 4.2.1.22
   L-homocysteine + L-serine -> L-cystathionine + H2O  (cytosol)
   Genes: 1182677.3.3141_5.peg or 1182677.3.3147_7.peg
   Rhea 10115; KEGG R01290; MetaNetX MNXR97019

6. Methionine Synthase, EC 2.1.1.13
   5-Methyltetrahydrofolate + L-homocysteine -> H+ + L-methionine + 5,6,7,8-Tetrahydrofolate  (cytosol)
   Genes: 1182677.3.4980.peg
   Rhea 11175; KEGG R00946; MetaNetX MNXR101481

7. Methionine Adenosyltransferase, EC 2.5.1.6
   ATP + H2O + L-methionine -> S-Adenosyl-L-methionine + phosphate + Diphosphate  (cytosol)
   Genes: A1UC_RS12550 or A1UC_RS04830
   Rhea 21083; KEGG R00177; MetaNetX MNXR101407

8. Methyltransferase, EC 2.1.1.-
   5 Methyltetrahydropteroyltri L glutamate + S-Adenosyl-L-homocysteine + H+ <-> S-Adenosyl-L-methionine + Tetrahydropteroyltri L glutamate  (cytosol)
   Genes: A1UC_RS07525
   MetaNetX MNXR29256

9. S-adenosyl-L-methionine:(S)-coclaurine-N-methyltransferase
   S-Adenosyl-L-methionine + (S)-Coclaurine <-> S-Adenosyl-L-homocysteine + H+ + (S)-N-Methylcoclaurine  (cytosol)
   Genes: WP_001286535.1 or A1UC_RS18645

10. S-adenosylhomocysteine nucleosidase reversible, EC 3.2.2.9
   S-Adenosyl-L-homocysteine + H2O <-> Adenine + S-Ribosyl-L-homocysteine  (cytosol)
   Genes: A1UC_RS23930 and A1UC_RS23930
   MetaNetX MNXR579

11. S-ribosylhomocysteine cleavage enzyme, EC 4.4.1.21
   S-Ribosyl-L-homocysteine -> 4,5-dihydroxy-2,3-pentanedione + L-homocysteine  (cytosol)
   Genes: A1UC_RS13840 or WP_001130208.1
   MetaNetX MNXR4623

12. 5 methyltetrahydropteroyltriglutamate homocysteine S methyltransferase, EC 2.1.1.14
   5 Methyltetrahydropteroyltri L glutamate + L-homocysteine -> L-methionine + Tetrahydropteroyltri L glutamate  (cytosol)
   Genes: 1182677.3.4784_18.peg
   MetaNetX MNXR7613

13. methionine g lyase, EC 4.4.1.11
   H2O + L-methionine -> 2-Oxobutanoate + Methanethiol + Ammonium  (cytosol)
   Genes: A1UC_RS01435
   MetaNetX MNXR83302

14. O-succinylhomoserine lyase (elimination), reversible, EC 4.2.99.9
   H2O + O-Succinyl-L-homoserine <-> 2-Oxobutanoate + H+ + Ammonium + Succinate  (cytosol)
   Genes: WP_001572159.1 or A1UC_RS06945
   MetaNetX MNXR84197

15. L-methionine methanethiol-lyase
   L-methionine <-> 2-Aminobut-2-enoate + Methanethiol  (cytosol)
   Genes: A1UC_RS01435

16. L-methionine-S-oxide reductase, reversible, EC 1.8.4.13, 1.8.4.14
   L-Methionine Sulfoxide + Reduced thioredoxin <-> H2O + L-methionine + Oxidized thioredoxin  (cytosol)
   Genes: A1UC_RS05245
   MetaNetX MNXR83306

17. cysteine synthase (Thiosulfate), EC 2.5.1.47
   O-Acetyl-L-serine + Reduced thioredoxin + thiosulfate(2-) <-> Acetate + L-cysteine + H+ + Sulfite + Oxidized thioredoxin  (cytosol)
   Genes: A1UC_RS15065
   MetaNetX MNXR82091

18. Cysteine Desulfhydrase, EC 4.4.1.1
   L-cysteine + H2O -> Hydrogen sulfide + Ammonium + Pyruvate  (cytosol)
   Genes: A1UC_RS15550 or WP_001530871.1 or A1UC_RS11810
   MetaNetX MNXR82085

19. cysteine synthase, EC 2.5.1.47
   O-Acetyl-L-serine + Hydrogen sulfide -> Acetate + L-cysteine + H+  (cytosol)
   Genes: 1182677.3.3141_5.peg or 1182677.3.3147_7.peg
   MetaNetX MNXR30965

20. Cysteine Transaminase, EC 2.6.1.1, 2.6.1.3
   2-Oxoglutarate + L-cysteine <-> L-glutamate + 3-mercaptopyruvate  (cytosol)
   Genes: WP_000612056.1
   KEGG R00896; MetaNetX MNXR96990

21. 2-keto-4-methylthiobutyrate transamination, EC 2.6.1.5, 2.6.1.57
   2-keto-4-methylthiobutyrate + L-glutamate -> 2-Oxoglutarate + L-methionine  (cytosol)
   Genes: A1UC_RS21620
   KEGG R07396; MetaNetX MNXR95923

22. 3-Mercaptopyruvate:Cyanide Sulfurtransferase, EC 2.8.1.2
   3-mercaptopyruvate + Sulfite -> Pyruvate + thiosulfate(2-)  (cytosol)
   Genes: A1UC_RS20850 or WP_000951213.1
   Rhea 21743; KEGG R03105

23. 3-sulfolactate bisulfite-lyase
   3-Sulfolactate <-> H+ + Pyruvate + Sulfite  (cytosol)
   Genes: WP_001237796.1 or A1UC_RS02980

24. 3-Mercaptolactate:NAD+ Oxidoreductase, EC 1.1.1.27
   3-Mercaptolactate + NAD+ <-> H+ + 3-mercaptopyruvate + NADH  (cytosol)
   Genes: A1UC_RS08720
   MetaNetX MNXR69411

25. 3-Mercaptopyruvate Sulfurtransferase, EC 2.8.1.2
   hydrogen cyanide + 3-mercaptopyruvate -> H+ + Pyruvate + thiocyanate  (cytosol)
   Genes: A1UC_RS20850 or WP_000951213.1
   KEGG R03106; MetaNetX MNXR101422

26. O-Acetyl-L-homoserine succinate-lyase (adding cysteine), EC 2.5.1.48
   O-Acetyl-L-homoserine + L-cysteine -> Acetate + L-cystathionine + H+  (cytosol)
   Genes: 1182677.3.4908.peg
   MetaNetX MNXR79604

27. S-adenosyl-L-methionine:S-adenosyl-L-methionine 3-amino-3-carboxypropyltransferase
   3 S-Adenosyl-L-methionine <-> 3 5-Methylthioadenosine + 4 H+ + Nicotianamine  (cytosol)
   Genes: A1UC_RS15065

28. RE3009C
   Phosphoadenosine phosphosulfate + Reduced thioredoxin -> 2 H+ + adenosine 3,5-bismonophosphate(4-) + Sulfite + Oxidized thioredoxin  (cytosol)
   Genes: (unknown gene and A1UC_RS13440) or (WP_000534659.1 or WP_000526500.1 or WP_000213028.1)
   MetaNetX MNXR83571

29. Serine acetyltransferase (EC 2.3.1.30)
   Acetyl-CoA + L-serine -> O-Acetyl-L-serine + CoA  (cytosol)
   Genes: 1182677.3.1685_1.peg or 1182677.3.1688_1.peg or 1182677.3.4544_1.peg or 1182677.3.497_4.peg
   MetaNetX MNXR4808

30. L-Serine Ammonia-Lyase Ec:4.3.1.17
   L-serine -> Ammonium + Pyruvate  (cytosol)
   Genes: (WP_000622107.1 or WP_000624289.1) or ((A1UC_RS11255 or A1UC_RS01945 or A1UC_RS13265) and (A1UC_RS01945 or A1UC_RS13265 or A1UC_RS11255))
   MetaNetX MNXR84190

Genes: A1UC_RS07525, WP_000997111.1, A1UC_RS07485, A1UC_RS23930, WP_001286535.1, A1UC_RS18645, A1UC_RS15065, A1UC_RS15550, WP_001530871.1, A1UC_RS11810, 1182677.3.3141_5.peg, 1182677.3.3147_7.peg, WP_000612056.1, 1182677.3.3041_18.peg, 1182677.3.3885_18.peg, A1UC_RS20850, WP_000951213.1, 1182677.3.4975.peg, A1UC_RS08720, A1UC_RS12550, A1UC_RS04830, 1182677.3.4908.peg, A1UC_RS01435, 1182677.3.4980.peg, A1UC_RS05245, 1182677.3.4784_18.peg, A1UC_RS13440, WP_000534659.1, WP_000526500.1, WP_000213028.1, A1UC_RS13840, WP_001130208.1, 1182677.3.1685_1.peg, 1182677.3.1688_1.peg, 1182677.3.4544_1.peg, 1182677.3.497_4.peg, WP_001572159.1, A1UC_RS06945, WP_001237796.1, A1UC_RS02980, A1UC_RS21620, WP_000622107.1, WP_000624289.1, A1UC_RS11255, A1UC_RS01945, A1UC_RS13265

Subsystem: Methionine and cysteine metabolism